One subsystem of Gut microbiome atlas model msp_0645, a genome-scale metabolic model of [Clostridium] sp. CAG:452 (metagenomic species pangenome msp_0645): 4 reactions.
The model file names no subsystems; reactions are grouped by the subsystem or pathway that their identifiers have in BiGG, VMH, KEGG or MetaCyc, so a group may be only a fragment of its pathway.

reaction | equation | compartment | EC | gene rule | PMID
L-Leucine:2-oxoglutarate aminotransferase | 2-Oxoglutarate + L-Leucine <-> L-Glutamate + 4MOP | cytosol | 2.6.1.42, 2.6.1.6, 2.6.1.67 | - | -
L-Valine:2-oxoglutarate aminotransferase | 2-Oxoglutarate + L-Valine <-> L-Glutamate + 3-Methyl-2-oxobutanoate | cytosol | 2.6.1.42, 2.6.1.6 | - | -
L-Isoleucine:2-oxoglutarate aminotransferase | 2-Oxoglutarate + L-Isoleucine <-> L-Glutamate + 3MOP | cytosol | 2.6.1.42 | - | -
(S)-Methylmalonate semialdehyde:NAD+ oxidoreductase | H2O + NAD + 3-Oxo-2-methylpropanoate -> NADH + 2 H+ + Methylmalonate | cytosol | 1.2.1.3 | - | -

Subsystem: Valine, leucine and isoleucine degradation